778 (emmaatlls/git_repository_emma): Xenobiotic tolerance
Organism: an organism or community that the file does not name
11 reactions and 5 genes.
The model file names no subsystems; reactions are grouped by the subsystem or pathway that their identifiers have in BiGG, VMH, KEGG or MetaCyc, so a group may be only a fragment of its pathway.

reaction | equation | compartment | EC | gene rule | PMID
TNT nitroreductase 4 Hydroxylamino 2 6 dinitrotoluene | H+ + 2 NADPH + 2 4 6 Trinitrotoluene → 4 Hydroxylamino 2 6 dinitrotoluene + H2O + 2 NADP+ | cytosol | - | CMBLPF_02900 or CMBLPF_06148 | -
2 4 6 dinitrotoluene meisenheimer dihydrideTNT derived hydroxylamines condensation | 4 Hydroxylamino 2 6 dinitrotoluene + 2 4 6 trinitrotoluene Meisenheimer dihydride complex → N N bis 3 5 dinitrotolyl amine + H2O + Nitrite | cytosol | - | none (spontaneous) | -
N N bis 3 5 dinitrotolyl  amine extrusion pump | N N bis 3 5 dinitrotolyl amine [cytosol] + H+ [periplasm] → N N bis 3 5 dinitrotolyl amine [extracellular space] + H+ [cytosol] | several | - | CMBLPF_03685 and CMBLPF_03747 and CMBLPF_05670 | -
TNT nitroreductase 4 Hydroxylamino 2 6 dinitrotoluene | H+ + 2 NADH + 2 4 6 Trinitrotoluene → 4 Hydroxylamino 2 6 dinitrotoluene + H2O + 2 NAD+ | cytosol | - | CMBLPF_02900 | -
TNT nitroreductase 2 Hydroxylamino 4 6 dinitrotoluene | H+ + 2 NADPH + 2 4 6 Trinitrotoluene → 2 Hydroxylamino 4 6 dinitrotoluene + H2O + 2 NADP+ | cytosol | - | CMBLPF_02900 or CMBLPF_06148 | -
2 4 6 dinitrotoluene meisenheimer dihydrideTNT derived hydroxylamines condensation | 2 Hydroxylamino 4 6 dinitrotoluene + 2 4 6 trinitrotoluene Meisenheimer dihydride complex → N 2 methyl 3 5 dinitrophenyl 4 methyl 3 5 dinitroaniline + H2O + Nitrite | cytosol | - | none (spontaneous) | -
N  2 methyl 3 5 dinitrophenyl  4 methyl 3 5 dinitroaniline extrusion pump | N 2 methyl 3 5 dinitrophenyl 4 methyl 3 5 dinitroaniline [cytosol] + H+ [periplasm] → N 2 methyl 3 5 dinitrophenyl 4 methyl 3 5 dinitroaniline [extracellular space] + H+ [cytosol] | several | - | CMBLPF_03685 and CMBLPF_03747 and CMBLPF_05670 | -
TNT nitroreductase 2 Hydroxylamino 4 6 dinitrotoluene | H+ + 2 NADH + 2 4 6 Trinitrotoluene → 2 Hydroxylamino 4 6 dinitrotoluene + H2O + 2 NAD+ | cytosol | - | CMBLPF_02900 | -
TNT nitroreductase Meisenheimer monohydride complex forming | H+ + NADPH + 2 2 4 6 Trinitrotoluene → NADP+ + 2 2 4 6 Trinitrotoluene Meisenheimer monohydride complex | cytosol | - | CMBLPF_02900 | -
TNT nitroreductase Meisenheimer dihydride complex forming | H+ + NADPH + 2 2 4 6 Trinitrotoluene Meisenheimer monohydride complex → NADP+ + 2 2 4 6 trinitrotoluene Meisenheimer dihydride complex | cytosol | - | CMBLPF_02900 | -
2 4 6 trinitrotoluene extrusion pump | H+ [periplasm] + 2 4 6 Trinitrotoluene [cytosol] → H+ [cytosol] + 2 4 6 Trinitrotoluene [extracellular space] | several | - | CMBLPF_03685 and CMBLPF_03747 and CMBLPF_05670 | -

Genes: CMBLPF_03685, CMBLPF_03747, CMBLPF_05670, CMBLPF_02900, CMBLPF_06148